One subsystem of Path2Models BMID000000141077, a genome-scale metabolic model of Helicobacter bizzozeronii (strain CIII-1): 6 reactions and 7 genes.
The model assigns no subsystems; reactions are grouped by the KEGG pathway of their KEGG reaction, so a group may be only a fragment of its pathway. Arrows are two-way because the pipeline did not curate directions.

- 2 H(+) + 3 H2O + 3 NADP(+) + hydrogen selenide <-> 5 H(+) + selenous acid + 3 NADPH in the intracellular. Hydrogen selenide:NADP+ oxidoreductase (EC 1.8.1.2, 1.8.1.9), encoded by HBZC1_12880 or HBZC1_16310.
- H2O + ATP + hydrogen selenide <-> H(+) + selenophosphate + AMP + phosphate in the intracellular. ATP:selenide, water phosphotransferase (EC 2.7.9.3), encoded by HBZC1_08370.
- H(+) + phosphate + L-selenocysteinyl-tRNA(Sec) <-> selenophosphate + L-seryl-tRNA(Sec) in the intracellular. selenophosphate:L-seryl-tRNASec selenium transferase (EC 2.9.1.1), encoded by HBZC1_15020 or HBZC1_15030.
- diphosphate(3-) + AMP + Sem-tRNA(Met) <-> L-selenomethionine + ATP + tRNA(Met) in the intracellular. Selenomethionine:tRNAMet ligase (AMP-forming) (EC 6.1.1.10), encoded by HBZC1_16060.
- 2 H(+) + NH4(+) + pyruvate + selenohomocysteine <-> 2 H(+) + L-selenocystathionine + H2O in the intracellular. Selenocystathionine L-homocysteine-lyase (deaminating) (EC 4.4.1.8), encoded by HBZC1_02630.
- 2 H2O + 2 NADP(+) + methylselenol <-> 2 H(+) + Methylselenic acid + 2 NADPH in the intracellular. methaneselenol:NADP+ oxidoreductase (EC 1.8.1.9), encoded by HBZC1_12880 or HBZC1_16310.

Genes: HBZC1_12880, HBZC1_16310, HBZC1_08370, HBZC1_16060, HBZC1_15020, HBZC1_15030, HBZC1_02630

Subsystem: Selenocompound metabolism